Citrate cycle (TCA cycle) in Providencia stuartii (strain MRSN 2154)
Subsystem of Path2Models BMID000000142831, a genome-scale metabolic model of Providencia stuartii (strain MRSN 2154). It holds 25 reactions and 36 genes.
The model assigns no subsystems; reactions are grouped by the KEGG pathway of their KEGG reaction, so a group may be only a fragment of its pathway. Arrows are two-way because the pipeline did not curate directions.

1. oxalosuccinate carboxy-lyase (2-oxoglutarate-forming) (MNXR5404_i), EC 1.1.1.41, 1.1.1.42, 4.1.1.-
   H(+) + oxalatosuccinate(3-) <=> CO(2) + 2-oxoglutarate  (intracellular)
   Genes: S70_01440

2. R00621 (MNXR59171_i), EC 1.2.4.2
   2 H(+) + 2-oxoglutarate + Thiamine diphosphate <=> CO(2) + 3-Carboxy-1-hydroxypropyl-ThPP  (intracellular)
   Genes: S70_15760 or S70_03750 or S70_15765

3. R03316 (MNXR59473_i), EC 1.2.4.2
   [Dihydrolipoyllysine-residue succinyltransferase] S-succinyldihydrolipoyllysine + Thiamine diphosphate <=> 3-Carboxy-1-hydroxypropyl-ThPP + Enzyme N6-(lipoyl)lysine  (intracellular)
   Genes: S70_15760 or S70_03750 or S70_15765

4. R03270 (MNXR59470_i), EC 1.2.4.1
   H(+) + [Dihydrolipoyllysine-residue acetyltransferase] S-acetyldihydrolipoyllysine + Thiamine diphosphate <=> 2-Hydroxyethyl-ThPP + Enzyme N6-(lipoyl)lysine  (intracellular)
   Genes: S70_03760 or S70_03750 or S70_03755

5. pyruvate:thiamin diphosphate acetaldehydetransferase (decarboxylating) (MNXR59103_i), EC 1.2.4.1, 2.2.1.6, 4.1.1.1
   H(+) + H(+) + pyruvate + Thiamine diphosphate <=> CO(2) + 2-Hydroxyethyl-ThPP  (intracellular)
   Genes: S70_03760 or S70_03920 or S70_03925 or S70_07865 or S70_07870 or S70_11580 or S70_11585 or S70_03750 or S70_03755

6. ATP:oxaloacetate carboxy-lyase (transphosphorylating;phosphoenolpyruvate-forming) (MNXR4383_i), EC 4.1.1.49
   CO(2) + ADP + phosphoenolpyruvate <=> ATP + oxaloacetate  (intracellular)
   Genes: S70_10030 or S70_11215

7. acetyl-CoA:oxaloacetate C-acetyltransferase (thioester-hydrolysing) (MNXR1298_i), EC 2.3.3.1, 2.3.3.3, 4.1.3.7
   H2O + acetyl-CoA(4-) + oxaloacetate <=> H(+) + CoA + citrate  (intracellular)
   Genes: S70_15735 or S70_10375 or S70_18550 or S70_18555 or S70_18560

8. citrate hydro-lyase (cis-aconitate-forming) (MNXR443_i), EC 4.2.1.3, 4.2.1.4
   H2O + cis-aconitate(3-) <=> citrate  (intracellular)
   Genes: S70_00450 or S70_03740

9. acetyl-CoA:oxaloacetate C-acetyltransferase [(pro-S)-carboxymethyl-forming, ADP-phosphorylating] (MNXR389_i), EC 2.3.3.8, 4.1.3.6
   CoA + citrate + ATP <=> acetyl-CoA(4-) + oxaloacetate + ADP + phosphate  (intracellular)
   Genes: S70_15735 or S70_10375 or S70_18550 or S70_18555 or S70_18560

10. acetyl-CoA:enzyme N6-(dihydrolipoyl)lysine S-acetyltransferase (MNXR15075_i), EC 2.3.1.12
   dihydrolipoylprotein + acetyl-CoA(4-) <=> CoA + [Dihydrolipoyllysine-residue acetyltransferase] S-acetyldihydrolipoyllysine  (intracellular)
   Genes: S70_03755 or S70_03750 or S70_03760

11. pyruvate:ferredoxin 2-oxidoreductase (CoA-acetylating) (MNXR56605_i), EC 1.2.7.-, 1.2.7.1
   H(+) + CO(2) + reduced ferredoxin + acetyl-CoA(4-) <=> CoA + oxidized ferredoxin + pyruvate  (intracellular)
   Genes: S70_03750 or S70_03755 or S70_03760 or S70_16590

12. 2-oxoglutarate:ferredoxin oxidoreductase (decarboxylating) (MNXR3972_i), EC 1.2.7.3
   2 H(+) + CO(2) + 2 reduced ferredoxin + succinyl-CoA(5-) <=> CoA + 2 oxidized ferredoxin + 2-oxoglutarate  (intracellular)
   Genes: S70_03750 or S70_15760 or S70_15765

13. Isocitrate:NAD+ oxidoreductase (decarboxylating) (MNXR31728_i), EC 1.1.1.286, 1.1.1.41
   NAD(+) + isocitrate(3-) <=> NADH(2-) + CO(2) + 2-oxoglutarate  (intracellular)
   Genes: S70_01440

14. GTP:oxaloacetate carboxy-lyase (adding GTP;phosphoenolpyruvate-forming) (MNXR55831_i), EC 4.1.1.32
   H(+) + oxaloacetate + GTP <=> CO(2) + GDP(2-) + phosphoenolpyruvate  (intracellular)
   Genes: S70_10030 or S70_11215

15. ITP:oxaloacetate carboxy-lyase (adding ITP; phosphoenolpyruvate-forming) (MNXR57656_i), EC 4.1.1.32, 4.1.1.49
   H(+) + CO(2) + phosphoenolpyruvate + IDP <=> ITP(3-) + oxaloacetate  (intracellular)
   Genes: S70_10030 or S70_11215

16. Succinate:CoA ligase (IDP-forming) (MNXR59181_i), EC 6.2.1.4
   H(+) + phosphate + IDP + succinyl-CoA(5-) <=> CoA + succinate(2-) + ITP(3-)  (intracellular)
   Genes: S70_15770 or S70_15775

17. Succinate:CoA ligase (ADP-forming) (MNXR4958_i), EC 6.2.1.4, 6.2.1.5
   ADP + phosphate + succinyl-CoA(5-) <=> CoA + succinate(2-) + ATP  (intracellular)
   Genes: S70_15770 or S70_15775

18. Succinate:CoA ligase (GDP-forming) (MNXR55927_i), EC 6.2.1.4
   H(+) + CoA + succinate(2-) + GTP <=> GDP(2-) + phosphate + succinyl-CoA(5-)  (intracellular)
   Genes: S70_15770 or S70_15775

19. succinyl-CoA:enzyme N6-(dihydrolipoyl)lysine S-succinyltransferase (MNXR15076_i), EC 2.3.1.61
   dihydrolipoylprotein + succinyl-CoA(5-) <=> CoA + [Dihydrolipoyllysine-residue succinyltransferase] S-succinyldihydrolipoyllysine  (intracellular)
   Genes: S70_15765 or S70_03750 or S70_15760

20. Succinate:ubiquinone oxidoreductase (MNXR35686_i), EC 1.3.5.1
   succinate(2-) + Ubiquinone <=> Ubiquinol + fumarate(2-)  (intracellular)
   Genes: S70_13565 or S70_13570 or S70_13575 or S70_13580 or S70_15740 or S70_15745 or S70_15750 or S70_15755

21. (S)-malate hydro-lyase (fumarate-forming) (MNXR2338_i), EC 4.2.1.2
   H2O + fumarate(2-) <=> (S)-malate  (intracellular)
   Genes: S70_00330 or S70_01990 or S70_12865

22. (S)-malate:NAD+ oxidoreductase (MNXR3464_i), EC 1.1.1.299, 1.1.1.37, 1.1.1.38
   H(+) + NADH(2-) + oxaloacetate <=> NAD(+) + (S)-malate  (intracellular)
   Genes: S70_12080

23. enzyme N6-(dihydrolipoyl)lysine:NAD+ oxidoreductase (MNXR60456_i), EC 1.8.1.4
   H(+) + NADH(2-) + Enzyme N6-(lipoyl)lysine <=> dihydrolipoylprotein + NAD(+)  (intracellular)
   Genes: S70_03750 or S70_15760 or S70_15765 or S70_03755 or S70_03760

24. Isocitrate:NADP+ oxidoreductase (MNXR35657_i), EC 1.1.1.42
   H(+) + oxalatosuccinate(3-) + NADPH <=> NADP(+) + isocitrate(3-)  (intracellular)
   Genes: S70_01440

25. isocitrate hydro-lyase (cis-aconitate-forming) (MNXR30609_i), EC 4.2.1.3
   H2O + cis-aconitate(3-) <=> isocitrate(3-)  (intracellular)
   Genes: S70_00450 or S70_03740

Genes: S70_03760, S70_03920, S70_03925, S70_07865, S70_07870, S70_11580, S70_11585, S70_03750, S70_03755, S70_15760, S70_15765, S70_10030, S70_11215, S70_15770, S70_15775, S70_01440, S70_00330, S70_01990, S70_12865, S70_00450, S70_03740, S70_15735, S70_10375, S70_18550, S70_18555, S70_18560, S70_12080, S70_16590, S70_13565, S70_13570, S70_13575, S70_13580, S70_15740, S70_15745, S70_15750, S70_15755